Phenylpropanoid biosynthesis in Escherichia coli 2853500
Subsystem of AGORA2 Escherichia coli 2853500, a genome-scale metabolic model of Escherichia coli 2853500, version 2.01. It holds 4 reactions and 2 genes.

1. Coniferyl aldehyde:NADP oxidoreductase
   Coniferaldehyde + Water + Nicotinamide adenine dinucleotide phosphate <=> Ferulate + 2 proton + Nicotinamide adenine dinucleotide phosphate - reduced  (cytosol)
   Genes: WP_000173200.1 or EC2853500_RS15105

2. Coniferyl aldehyde:NAD oxidoreductase
   Coniferaldehyde + Water + Nicotinamide adenine dinucleotide <=> Ferulate + 2 proton + Nicotinamide adenine dinucleotide - reduced  (cytosol)
   Genes: EC2853500_RS15105 or WP_000173200.1

3. sinapoyl aldehyde:NADP oxidoreductase
   Water + Nicotinamide adenine dinucleotide phosphate + Sinapaldehyde <=> 2 proton + Nicotinamide adenine dinucleotide phosphate - reduced + Sinapate  (cytosol)
   Genes: WP_000173200.1 or EC2853500_RS15105

4. sinapoyl aldehyde:NAD oxidoreductase
   Water + Nicotinamide adenine dinucleotide + Sinapaldehyde <=> 2 proton + Nicotinamide adenine dinucleotide - reduced + Sinapate  (cytosol)
   Genes: WP_000173200.1 or EC2853500_RS15105